A KEGG organism pathway
Organism: Bordetella bronchiseptica RB50 (Prokaryotes > Bacteria > Betaproteobacteria > Bordetella)
Derived from the reference map by orthology, which does not show that the pathway is active here.

[Interactions and regulation (reference wiring, genes placed by orthology)]
* BB0176 [MMAB] activates Cob(II)alamin by binding.

[Genes]
* BB0176: conserved hypothetical protein [K00798; EC 2.5.1.17]
* metH (BB4456): 5-methyltetrahydrofolate--homocysteine methyltransferase [K00548; EC 2.1.1.13]

This pathway is Cobalamin transport and metabolism - Bordetella bronchiseptica RB50.
KEGG pathway bbr04980
Class: Organismal Systems > Digestive system
